Peptide metabolism in Campylobacter jejuni subsp jejuni CG8421
Subsystem of AGORA2 Campylobacter jejuni subsp jejuni CG8421, a genome-scale metabolic model of Campylobacter jejuni subsp jejuni CG8421, version 2.01. It holds 18 reactions and 3 genes.

reaction | equation | compartment | EC | gene rule | PMID
ALAASP1c: Hydrolysis of L-alanyl-L-aspartate | L-alanyl-L-aspartate + H2O <=> L-alanine + L-aspartate | cytosol | 3.4.11.23 | CJ8421_RS08175 or CJ8421_RS04565 or CJ8421_RS04865 | -
ALAGLN1c: Hydrolysis of L-alanyl-L-glutamine | L-alanyl-L-glutamine + H2O <=> L-alanine + L-glutamine | cytosol | 3.4.11.23 | CJ8421_RS08175 or CJ8421_RS04565 or CJ8421_RS04865 | -
ALAGLU1c: Hydrolysis of L-alanyl-L-glutamate | L-alanyl-L-glutamate + H2O <=> L-alanine + L-glutamate | cytosol | 3.4.11.23 | CJ8421_RS08175 or CJ8421_RS04565 or CJ8421_RS04865 | -
ALAGLY1c: Hydrolysis of L-alanylglycine | L-alanylglycine + H2O <=> L-alanine + Glycine | cytosol | 3.4.11.23 | CJ8421_RS08175 or CJ8421_RS04565 or CJ8421_RS04865 | -
ALAHIS1c: Hydrolysis of L-alanyl-L-histidine | L-alanyl-L-histidine + H2O <=> L-alanine + L-histidine | cytosol | 3.4.11.23 | CJ8421_RS08175 or CJ8421_RS04565 or CJ8421_RS04865 | -
ALALEU1c: Hydrolysis of L-alanyl-L-leucine | L-alanyl-L-leucine + H2O <=> L-alanine + L-leucine | cytosol | 3.4.11.23 | CJ8421_RS08175 or CJ8421_RS04565 or CJ8421_RS04865 | -
ALATHR1c: Hydrolysis of L-alanyl-L-threonine | L-alanyl-L-threonine + H2O <=> L-alanine + L-threonine | cytosol | 3.4.11.23 | CJ8421_RS08175 or CJ8421_RS04565 or CJ8421_RS04865 | -
METALA1c: Hydrolysis of L-methionyl-L-alanine | H2O + L-methionyl-L-alanine <=> L-alanine + L-methionine | cytosol | 3.4.11.23 | CJ8421_RS08175 or CJ8421_RS04565 or CJ8421_RS04865 | -
GLYMET1c: Hydrolysis of Glycyl-L-methionine | Glycyl-L-methionine + H2O <=> Glycine + L-methionine | cytosol | 3.4.11.23 | CJ8421_RS08175 or CJ8421_RS04565 or CJ8421_RS04865 | -
GLYASN1c: Hydrolysis of Glycyl-L-asparagine | Glycyl-L-asparagine + H2O <=> L-asparagine + Glycine | cytosol | 3.4.11.23 | CJ8421_RS08175 or CJ8421_RS04565 or CJ8421_RS04865 | -
GLYASP1c: Hydrolysis of Glycyl-L-aspartate | Glycyl-L-aspartate + H2O <=> L-aspartate + Glycine | cytosol | 3.4.11.23 | CJ8421_RS08175 or CJ8421_RS04565 or CJ8421_RS04865 | -
GLYGLN1c: Hydrolysis of Glycyl-L-glutamine | Glycyl-L-glutamine + H2O <=> L-glutamine + Glycine | cytosol | 3.4.11.23 | CJ8421_RS08175 or CJ8421_RS04565 or CJ8421_RS04865 | -
GLYGLU1c: Hydrolysis of Glycyl-L-glutamate | Glycyl-L-glutamate + H2O <=> L-glutamate + Glycine | cytosol | 3.4.11.23 | CJ8421_RS08175 or CJ8421_RS04565 or CJ8421_RS04865 | -
GLYLEUHYDROc: Hydrolysis of Glycylleucine | Glycylleucine + H2O <=> Glycine + L-leucine | cytosol | 3.4.11.2 | CJ8421_RS08175 or CJ8421_RS04565 or CJ8421_RS04865 | -
GLYPHEHYc: Hydrolysis of Glycylphenylalanine | Glycylphenylalanine + H2O <=> Glycine + L-phenylalanine | cytosol | 3.4.11.2 | CJ8421_RS08175 or CJ8421_RS04565 or CJ8421_RS04865 | -
GLYPROPRO1c: Hydrolysis of Prolylglycine | Glycylproline + H2O <=> Glycine + L-proline | cytosol | 3.4.13.18 | CJ8421_RS08175 or CJ8421_RS04565 or CJ8421_RS04865 | -
GLYTYR1c: Hydrolysis of Glycyl-L-tyrosine | Glycyl-L-tyrosine + H2O <=> Glycine + L-tyrosine | cytosol | 3.4.11.23 | CJ8421_RS08175 or CJ8421_RS04565 or CJ8421_RS04865 | -
AMPTASEGC: Gly-Cys aminopeptidase | Gly-Cys + H2O => L-cysteine + Glycine | cytosol | - | CJ8421_RS08175 or CJ8421_RS04565 or CJ8421_RS04865 | -

Genes: CJ8421_RS08175, CJ8421_RS04565, CJ8421_RS04865